AGORA2 Escherichia coli O104 H4 str Ec11 9941: Propanoate metabolism
Organism: Escherichia coli O104 H4 str Ec11 9941
17 reactions and 30 genes.

reaction | equation | compartment | EC | gene rule | PMID
2HBO: 2-Hydroxybutyrate:NAD+ Oxidoreductase | 2-Hydroxybutyrate + Nicotinamide adenine dinucleotide ⇌ 2-Oxobutanoate + proton + Nicotinamide adenine dinucleotide - reduced | cytosol | 1.1.1.27 | AK817_RS10060 | -
OBTFL: 2-Oxobutanoate formate lyase | 2-Oxobutanoate + Coenzyme A → Formate + Propanoyl-CoA | cytosol | 2.3.1.54 | (AK817_RS07390 or AK817_RS19595 or AK817_RS12045) or AK817_RS07390 | -
ACOAR: Acylyl-CoA reductase | proton + Nicotinamide adenine dinucleotide phosphate - reduced + acryloyl-CoA(4-) ⇌ Nicotinamide adenine dinucleotide phosphate + Propanoyl-CoA | cytosol | - | WP_001281381.1 | -
MCITS: 2-Methylcitrate Synthase | Water + Oxaloacetate + Propanoyl-CoA → 2-methylcitrate(3-) + Coenzyme A + proton | cytosol | 2.3.3.5 | (AK817_RS16885 or WP_001285908.1) or AK817_RS12370 | -
MCITD: 2-methylcitrate dehydratase | 2-methylcitrate(3-) → (Z)-but-2-ene-1,2,3-tricarboxylate + Water | cytosol | 4.2.1.79 | WP_001275861.1 or AK817_RS16890 | -
MICITD: 2-methylisocitrate dehydratase | (Z)-but-2-ene-1,2,3-tricarboxylate + Water → (2S,3R)-3-hydroxybutane-1,2,3-tricarboxylate | cytosol | 4.2.1.99 | - | -
MCITL2: methylisocitrate lyase | (2S,3R)-3-hydroxybutane-1,2,3-tricarboxylate ⇌ Pyruvate + Succinate | cytosol | 4.1.3.30 | WP_000052202.1 or AK817_RS16880 | -
MALCOAPYRCT: Malonyl CoA pyruvate carboxytransferase | Malonyl-CoA + Pyruvate ⇌ Acetyl-CoA + Oxaloacetate | cytosol | - | AK817_RS13830 or WP_000013042.1 | -
PYRCT: S 2 Methyl 3 oxopropanoyl CoA pyruvate carboxyltransferase | (S)-methylmalonyl-CoA(5-) + Pyruvate ⇌ Oxaloacetate + Propanoyl-CoA | cytosol | - | WP_000013042.1 or AK817_RS13830 | -
PPCOACAT: Propanoyl-CoA:acetyl-CoA C-acyltransferase | choloyl-CoA(4-) + Propanoyl-CoA ⇌ 3alpha,7alpha,12alpha-trihydroxy-24-oxo-5beta-cholestan-26-oyl-CoA(4-) + Coenzyme A | cytosol | - | WP_001386606.1 or AK817_RS16930 | -
PTA2: Phosphate acetyltransferase | hydrogenphosphate + Propanoyl-CoA → Coenzyme A + Propanoyl phosphate | cytosol | 2.3.1.8 | WP_000086722.1 or AK817_RS02620 | -
PPAKr: Propionate kinase | ADP + Propanoyl phosphate ⇌ ATP + Propionate | cytosol | 2.7.2.1 | (AK817_RS07395 or WP_000095707.1 or AK817_RS02615) or AK817_RS07395 or AK817_RS07395 | -
ACCOAL: Acetate Coenzyme A Ligase (ADP-Forming) | ATP + Coenzyme A + Propionate → ADP + hydrogenphosphate + Propanoyl-CoA | cytosol | 6.2.1.13 | (WP_000078239.1 or AK817_RS12685) and AK817_RS16895 | -
ACS2: Acetyl Coenzyme A Synthase (Propionate) | ATP + Coenzyme A + Propionate → AMP + Propanoyl-CoA + Diphosphate | cytosol | 6.2.1.17 | AK817_RS16895 | -
3HPPD: 3-Hydroxypropionate Dehydrogenase | 3-hydroxypropionate + Nicotinamide adenine dinucleotide ⇌ proton + 3-oxopropanoate + Nicotinamide adenine dinucleotide - reduced | cytosol | 1.1.1.59 | AK817_RS24305 | -
MMSAD5: 3-Oxopropanoate:NADP+ oxidoreductase (decarboxylating, CoA-acetylating) | Coenzyme A + 3-oxopropanoate + Nicotinamide adenine dinucleotide phosphate ⇌ proton + Malonyl-CoA + Nicotinamide adenine dinucleotide phosphate - reduced | cytosol | - | AK817_RS08945 or WP_001289162.1 or WP_000799956.1 | -
AACOAT: Acetoacetyl Coenzyme A:Acetate Coa-Transferase | Acetoacetate + ATP + Coenzyme A → Acetoacetyl-CoA + AMP + Diphosphate | cytosol | 6.2.1.16 | unknown gene and (AK817_RS26140 or WP_001295492.1) | -